One subsystem of Model Exported from COBRA Toolbox (emilpaulitz/PCM), a genome-scale metabolic model of Arabidopsis thaliana: 5 reactions and 5 genes.

reaction | equation | compartment | EC | gene rule | PMID
rxn07456 | 2 Adenosine 5-triphosphate + Ammonia + Bicarbonate → 2 Adenosine 5-diphosphate + Orthophosphate + 2 H+, proton + Carbamoyl phosphate | chloroplast | 6.3.5.5 | EPI10_023842 or lcl_SMMG02000005.1_prot_KAA3473470.1_2760 or lcl_SMMG02000007.1_prot_KAA3467696.1_442 | -
2-(Nomega-L-arginino)succinate arginine-lyase (fumarate-forming) | N-(L-Arginino)succinate ⇌ L-Arginine + 2 H+, proton + Fumarate | chloroplast | 4.3.2.1 | EPI10_001617 | -
L-arginine amidinohydrolase | H2O, water + L-Arginine ⇌ L-Ornithine + Urea | chloroplast | 3.5.3.1 | ARGAH2 [At4g08870] | -
Carbamoyl-phosphate:L-ornithine carbamoyltransferase | L-Ornithine + Carbamoyl phosphate ⇌ Orthophosphate + L-Citrulline | chloroplast | 2.1.3.3 | - | -
L-Citrulline:L-aspartate ligase (AMP-forming) | Adenosine 5-triphosphate + Aspartate + L-Citrulline → Diphosphate, Pyrophosphate + Adenosine 5-monophosphate + N-(L-Arginino)succinate | chloroplast | 6.3.4.5 | - | -

Genes: EPI10_001617, EPI10_023842, lcl_SMMG02000005.1_prot_KAA3473470.1_2760, lcl_SMMG02000007.1_prot_KAA3467696.1_442, ARGAH2

Subsystem: MetaCyc:urea cycle